Aminosugar metabolism in Escherichia coli B799
Subsystem of AGORA2 Escherichia coli B799, a genome-scale metabolic model of Escherichia coli B799, version 2.01. It holds 18 reactions and 29 genes.

- N-acetylneuraminate -> N-acetyl-D-mannosamine + Pyruvate in the cytosol. N-Acetylneuraminate lyase (EC 4.1.3.3), encoded by (WP_000224721.1 or ESTG_RS15390) or (ESTG_RS15390 or WP_000224721.1).
- N-acetyl-D-mannosamine + ATP -> N-acetyl-D-mannosamine 6-phosphate(2-) + ADP + proton in the cytosol. N-Acetyl-D-Mannosamine Kinase (EC 2.7.1.60), encoded by ESTG_RS15405 or WP_000209027.1.
- N-acetyl-D-mannosamine 6-phosphate(2-) <-> N-acetyl-D-glucosamine 6-phosphate(2-) in the cytosol. N-acetylmannosamine 6-phosphate epimerase (EC 5.1.3.9), encoded by ESTG_RS15400.
- N-acetyl-D-glucosamine 6-phosphate(2-) <-> N-Acetyl-D-glucosamine 1-phosphate in the cytosol. Phosphoacetylglucosamine Mutase (EC 5.4.2.3), encoded by WP_000090592.1 or WP_000816471.1 or ESTG_RS04745.
- N-Acetyl-D-glucosamine 1-phosphate + proton + UTP -> Diphosphate + UDP-N-acetyl-alpha-D-glucosamine(2-) in the cytosol. UDP-N-Acetylglucosamine Diphosphorylase (EC 2.7.7.23), encoded by 550682.3.2621_5_4.peg.
- UDP-N-acetyl-alpha-D-glucosamine(2-) <-> UDP-N-acetyl-D-mannosamine in the cytosol. UDP-N-acetylglucosamine 2-epimerase (EC 5.1.3.14), encoded by ESTG_RS12555.
- Water + 2 Nicotinamide adenine dinucleotide + UDP-N-acetyl-D-mannosamine -> 3 proton + 2 Nicotinamide adenine dinucleotide - reduced + UDP-N-acetyl-D-mannosaminouronate in the cytosol. UDP-N-acetyl-D-mannosamine oxidoreductase (EC 1.1.1.336), encoded by ESTG_RS12550 or WP_000006621.1.
- Water + UDP-N-acetyl-alpha-D-glucosamine(2-) <-> N-acetyl-D-mannosamine + proton + UDP in the cytosol. UDP-N-acetyl-D-glucosamine 2-epimerase (Hydrolysis) (EC 3.2.1.183, 5.1.3.14, 5.1.3.7), encoded by ESTG_RS12555.
- N-acetyl-D-mannosamine + hydrogenphosphate <-> N-acetyl-D-mannosamine 6-phosphate(2-) + Water in the cytosol. N-Acetyl-D-mannosamine 6-phosphate hydrolase, encoded by WP_001405973.1.
- UDP-N-acetyl-alpha-D-glucosamine(2-) <-> UDP-N-acetyl-D-galactosamine(2-) in the cytosol. UDP-N-Acetylglucosamine 4-Epimerase (EC 5.1.3.7), encoded by ESTG_RS09645 or (ESTG_RS09645 or WP_001265438.1).
- (R)-3-Hydroxytetradecanoyl-[acyl-carrier protein] + UDP-N-acetyl-alpha-D-glucosamine(2-) <-> acyl carrier protein + UDP-3-O-(3-hydroxytetradecanoyl)-N-acetylglucosamine in the cytosol. UDP-N-acetylglucosamine acyltransferase (EC 2.3.1.129), encoded by WP_000565966.1 or ESTG_RS03790.
- Phosphoenolpyruvate + UDP-N-acetyl-alpha-D-glucosamine(2-) <-> hydrogenphosphate + UDP-N-acetyl-3-O-(1-carboxyvinyl)-D-glucosamine in the cytosol. UDP-N-acetylglucosamine 1-carboxyvinyltransferase (EC 2.5.1.7), encoded by ESTG_RS15540 or WP_000357259.1.
- N-acetyl-D-glucosamine 6-phosphate(2-) + Water -> Acetate + D-Glucosamine 6-phosphate in the cytosol. N-Acetylglucosamine-6-Phosphate Deacetylase (EC 3.5.1.25), encoded by WP_000271153.1 or WP_001326138.1 or ESTG_RS10030.
- D-Glucosamine 6-phosphate + Water -> D-Fructose 6-phosphate + Ammonium in the cytosol. Glucosamine-6-Phosphate Deaminase (EC 3.5.99.6), encoded by WP_000766900.1 or ESTG_RS10025 or WP_001237072.1.
- D-Fructose 6-phosphate + L-glutamine -> D-Glucosamine 6-phosphate + L-glutamate in the cytosol. Glutamine-Fructose-6-Phosphate Transaminase (EC 2.6.1.16), encoded by 550682.3.2620.peg.
- N,N-diacetylchitobiose + Water <-> 2 N-acetyl-D-glucosamine in the cytosol. Hexosaminidase (EC 3.2.1.52), encoded by WP_000529331.1.
- UDP-glucosamine <-> UDP-galactosamine in the cytosol. UDPglucosamine 4-epimerase, encoded by WP_001265438.1 or ESTG_RS09645.
- ATP + D-Glucosamine -> ADP + D-Glucosamine 6-phosphate + proton in the cytosol. Hexokinase (D-Glucosamine:ATP) (EC 2.7.1.1, 2.7.1.8), encoded by WP_001208134.1 or ESTG_RS21725.

Genes: WP_000090592.1, WP_000816471.1, ESTG_RS04745, WP_000224721.1, ESTG_RS15390, WP_000271153.1, WP_001326138.1, ESTG_RS10030, WP_000529331.1, ESTG_RS15400, ESTG_RS15405, WP_000209027.1, WP_001405973.1, WP_001265438.1, ESTG_RS09645, WP_000766900.1, ESTG_RS10025, WP_001237072.1, 550682.3.2620.peg, WP_001208134.1, ESTG_RS21725, ESTG_RS12550, WP_000006621.1, ESTG_RS12555, WP_000565966.1, ESTG_RS03790, ESTG_RS15540, WP_000357259.1, 550682.3.2621_5_4.peg